One subsystem of SRR9219925.asm1 (Gibbons-Lab/2021_microbiome_course_data), a genome-scale metabolic model of an organism or community that the file does not name: 6 reactions and 2 genes.
The model file names no subsystems; reactions are grouped by the subsystem or pathway that their identifiers have in BiGG, VMH, KEGG or MetaCyc, so a group may be only a fragment of its pathway.

1. HMEDS
   2-C-methyl-D-erythritol 2,4-cyclodiphosphate + 2 Reduced ferredoxin -> 2 Oxidized ferredoxin + H2O + Hmbpp c  (cytosol)
   Genes: k141_716_42

2. HMEDR
   2 H+ + Hmbpp c + NADH -> H2O + Isopentenyl diphosphate + NAD+  (cytosol)

3. Decaprenyl synthase, EC 2.5.1.91
   Farnesyl diphosphate + 7 Isopentenyl diphosphate -> All trans Decaprenyl diphosphate + 7 Diphosphate  (cytosol)
   Genes: k141_866_25

4. Undecaprenyl-diphosphate synthase
   All trans Decaprenyl diphosphate + Isopentenyl diphosphate + H+ -> Diphosphate + Undecaprenyl diphosphate  (cytosol)
   Genes: k141_866_25

5. IPDPUDCT
   Geranylgeranyl diphosphate + 7 Isopentenyl diphosphate + H+ -> 7 Diphosphate + Undecaprenyl diphosphate  (cytosol)
   Genes: k141_866_25

6. 2C-methyl-D-erythritol 2,4 cyclodiphosphate dehydratase
   2-C-methyl-D-erythritol 2,4-cyclodiphosphate + H+ -> 1-hydroxy-2-methyl-2-(E)-butenyl 4-diphosphate + H2O  (cytosol)
   Genes: k141_716_42

Subsystem: Polyprenyl Metabolism